UTP and CTP de novo biosynthesis in an organism or community that the file does not name
Subsystem of C_acetobutylicum (DriesClose/Validation-PaRMMoSaHN), a genome-scale metabolic model of an organism or community that the file does not name. It holds 17 reactions and 4 genes.

reaction | equation | compartment | EC | gene rule | PMID
ATP:2'-deoxy-5-hydroxymethylcytidine-5'-diphosphate phosphotransferase | ATP + 2'-Deoxy-5-hydroxymethylcytidine-5'-diphosphate ⇌ ADP + 2'-Deoxy-5-hydroxymethylcytidine-5'-triphosphate | cytosol | 2.7.4.6 | BCPNCO_15880 | -
ATP:UDP phosphotransferase | ATP + UDP ⇌ ADP + UTP | cytosol | 2.7.4.6 | BCPNCO_15880 | -
UTP:ammonia ligase(ADP-forming) | NH3 + ATP + UTP → Phosphate + 2 H+ + ADP + CTP | cytosol | 6.3.4.2 | BCPNCO_14800 | -
ATP:CDP phosphotransferase | ATP + CDP ⇌ ADP + CTP | cytosol | 2.7.4.6 | BCPNCO_15880 | -
UTP:L-glutamine amido-ligase (ADP-forming) | H2O + ATP + L-Glutamine + UTP → Phosphate + 2 H+ + ADP + L-Glutamate + CTP | cytosol | 6.3.4.2 | BCPNCO_14800 | -
ATP:UMP phosphotransferase | H+ + ATP + UMP ⇌ ADP + UDP | cytosol | 2.7.4.22, 2.7.4.14, 2.7.4.5 | BCPNCO_09240 | -
ATP:GDP phosphotransferase | ATP + GDP ⇌ ADP + GTP | cytosol | 2.7.4.6 | BCPNCO_15880 | -
ATP:nucleoside-diphosphate phosphotransferase | ATP + NDP ⇌ ADP + NTP | cytosol | 2.7.4.6 | BCPNCO_15880 | -
ATP:CMP phosphotransferase | H+ + ATP + CMP → ADP + CDP | cytosol | 2.7.4.22, 2.7.4.14, 2.7.4.5 | BCPNCO_09240 or BCPNCO_09525 | -
ATP:IDP phosphotransferase | ATP + IDP ⇌ ADP + ITP | cytosol | 2.7.4.6 | BCPNCO_15880 | -
ATP:dADP phosphotransferase | ATP + dADP ⇌ ADP + dATP | cytosol | 2.7.4.6 | BCPNCO_15880 | -
ATP:dCMP phosphotransferase | H+ + ATP + dCMP ⇌ ADP + dCDP | cytosol | 2.7.4.22, 2.7.4.14, 2.7.4.5 | BCPNCO_09240 or BCPNCO_09525 | -
ATP:dCDP phosphotransferase | ATP + dCDP ⇌ ADP + dCTP | cytosol | 2.7.4.6 | BCPNCO_15880 | -
ATP:dGDP phosphotransferase | ATP + dGDP ⇌ ADP + dGTP | cytosol | 2.7.4.6 | BCPNCO_15880 | -
ATP:dTDP phosphotransferase | ATP + dTDP ⇌ ADP + TTP | cytosol | 2.7.4.6 | BCPNCO_15880 | -
ATP:dUDP phosphotransferase | ATP + dUDP ⇌ ADP + dUTP | cytosol | 2.7.4.6 | BCPNCO_15880 | -
ATP:dIDP phosphotransferase | ATP + dIDP ⇌ ADP + dITP | cytosol | 2.7.4.6 | BCPNCO_15880 | -